Riboflavin metabolism in Methanococcus maripaludis S2
Subsystem of 2014_05_05_model (marichards/methanococcus), a genome-scale metabolic model of Methanococcus maripaludis S2. It holds 9 reactions and 4 genes.
The model file names no subsystems; reactions are grouped by the subsystem or pathway that their identifiers have in BiGG, VMH, KEGG or MetaCyc, so a group may be only a fragment of its pathway.

- NADP + 5-Amino-6-5-phosphoribitylaminouracil ⇌ H + NADPH + 5-Amino-6-5-phosphoribosylaminouracil in the cytosol. 5-amino-6-(5-phosphoribitylamino)uracil:NADP+ 1'-oxidoreductase (EC 1.1.1.193), encoded by fig|267377.1.peg.1348.
- D-Ribulose5-phosphate → H + Formate + 3-4-dihydroxy-2-butanone4-phosphate in the cytosol. 3,4-Dihydroxy-2-butanone 4-phosphate synthase (EC 4.1.99.12), encoded by unknown gene and fig|267377.1.peg.183.
- 4-1-D-Ribitylamino-5-aminouracil + 3-4-dihydroxy-2-butanone4-phosphate ⇌ H + 2 H2O + Phosphate + 6-7-Dimethyl-8-1-D-ribityllumazine in the cytosol. 6,7-Dimethyl-8-(1-D-ribityl)lumazine:6,7-dimethyl-8-(1-D-ribityl) (EC 2.5.1.78), encoded by fig|267377.1.peg.50.
- 2 6-7-Dimethyl-8-1-D-ribityllumazine → 4-1-D-Ribitylamino-5-aminouracil + Riboflavin in the cytosol. 6,7-Dimethyl-8-(1-D-ribityl)lumazine:6,7-dimethyl-8-(1-D-ribityl) (EC 2.5.1.9), encoded by fig|267377.1.peg.180.
- Riboflavin + ATP → ADP + FMN in the cytosol. ATP:riboflavin 5'-phosphotransferase (EC 2.7.1.26), encoded by unknown gene.
- ATP + FMN → PPi + FAD in the cytosol. ATP:FMN adenylyltransferase (EC 2.7.7.2), encoded by unknown gene.
- 3 H2O + GTP → H + Formate + PPi + 2_5-Diamino-6-5'-phosphoribosylamino-4-pyrimidineone in the cytosol. GTP 7,8-8,9-dihydrolase (pyrophosphate-forming) (EC 3.5.4.25), encoded by fig|267377.1.peg.183.
- H + H2O + 2_5-Diamino-6-5'-phosphoribosylamino-4-pyrimidineone → NH3 + 5-Amino-6-5-phosphoribosylaminouracil in the cytosol. 2,5-Diamino-6-hydroxy-4-(5-phosphoribosylamino)-pyrimidine (EC 3.5.4.26), encoded by unknown gene and fig|267377.1.peg.1348.
- H2O + 5-Amino-6-5-phosphoribitylaminouracil → H + Phosphate + 4-1-D-Ribitylamino-5-aminouracil in the cytosol. pyrimidine phosphatase (EC 3.1.3.-, 3.1.3.104), encoded by unknown gene.

Genes: fig|267377.1.peg.180, fig|267377.1.peg.1348, fig|267377.1.peg.50, fig|267377.1.peg.183